One subsystem of Path2Models BMID000000141061, a genome-scale metabolic model of Chlamydia trachomatis serovar A (strain HAR-13 / ATCC VR-571B): 2 reactions and 2 genes.
The model assigns no subsystems; reactions are grouped by the KEGG pathway of their KEGG reaction, so a group may be only a fragment of its pathway. Arrows are two-way because the pipeline did not curate directions.

1. L-Phenylalanine:2-oxoglutarate aminotransferase, EC 2.6.1.1, 2.6.1.24, 2.6.1.42, 2.6.1.5, 2.6.1.57, 2.6.1.58, 2.6.1.60, 2.6.1.7, 2.6.1.9
   2-oxoglutarate + L-phenylalanine <=> keto-phenylpyruvate + L-glutamate  (intracellular)
   Genes: CTA_0692 or MetaCyc_GJU4_672_MONOMER

2. L-phenylalanine:pyruvate aminotransferase, EC 2.6.1.58
   pyruvate + L-phenylalanine <=> keto-phenylpyruvate + L-alanine zwitterion  (intracellular)
   Genes: CTA_0692

Subsystem: Tropane, piperidine and pyridine alkaloid biosynthesis